aliphatic glucosinolate biosynthesis, side chain elongation cycle in an organism or community that the file does not name
Subsystem of Leptolyngbya_sp.O-77 (paromita98/RECONSTRUCTION-OF-GENOME-SCALE-METABOLIC-MODEL), a genome-scale metabolic model of an organism or community that the file does not name. It holds 3 reactions and 2 genes.

- NAD + D-erythro-3-Methylmalate → CO2 + NADH + 2-Oxobutyrate in the cytosol. (2R,3S)-3-methylmalate:NAD+ oxidoreductase (EC 1.1.1.85), encoded by NZ_AP017367_1_4547178_4548212 or NZ_AP017367_1_838960_840021.
- NAD + 3-Isopropylmalate ⇌ H+ + NADH + 2-isopropyl-3-oxosuccinate in the cytosol. 3-Isopropylmalate:NAD+ oxidoreductase (EC 1.1.1.85), encoded by NZ_AP017367_1_4547178_4548212 or NZ_AP017367_1_838960_840021.
- NAD + 3-Isopropylmalate → CO2 + NADH + 4MOP in the cytosol. 3-isopropylmalate dehydrogenase (EC 1.1.1.85), encoded by NZ_AP017367_1_4547178_4548212 or NZ_AP017367_1_838960_840021.